Model Exported from COBRA Toolbox (arendma/COMMIT): Tyrosine metabolism
Organism: Chlamydomonas reinhardtii
7 reactions and 9 genes.

- 2-Oxoglutarate + L-Tyrosine <=> 3-(4-Hydroxyphenyl)pyruvate + L-Glutamate in the cytosol. L-tyrosine:2-oxoglutarate aminotransferase, encoded by Cre02.g097900.t1.2 or Cre09.g387726.t1.1 or Cre02.g147302.t1.1.
- 3-(4-Hydroxyphenyl)pyruvate <=> 2-Hydroxy-3-(4-hydroxyphenyl)propenoate in the cytosol. 3-(4-Hydroxyphenyl)pyruvate keto-enol-isomerase (EC 5.3.2.1, 5.3.2.6), encoded by Cre17.g700100.t1.1.
- 3-(4-Hydroxyphenyl)pyruvate + O2 => CO2 + Homogentisate in the cytosol. p-hydroxyphenylpyruvate dioxygenase, encoded by Cre09.g398993.t1.1 or Cre09.g399030.t1.1.
- Homogentisate + O2 => 4-Maleylacetoacetate + H+ in the cytosol. homogentisate 1,2-dioxygenase, encoded by Cre02.g091200.t1.1.
- 4-Maleylacetoacetate => 4-Fumarylacetoacetate in the cytosol. maleylacetoacetate isomerase, encoded by Cre11.g467690.t1.1.
- 4-Fumarylacetoacetate + H2O => Acetoacetate + Fumarate + H+ in the cytosol. fumarylacetoacetase, encoded by Cre17.g732802.t1.1.
- 4-Maleylacetoacetate => 4-Fumarylacetoacetate in the nucleus. maleylacetoacetate isomerase, nucleus (EC 5.2.1.2), encoded by Cre11.g467690.t1.1.

Genes: Cre17.g700100.t1.1, Cre02.g097900.t1.2, Cre09.g387726.t1.1, Cre02.g147302.t1.1, Cre17.g732802.t1.1, Cre02.g091200.t1.1, Cre09.g398993.t1.1, Cre09.g399030.t1.1, Cre11.g467690.t1.1